Vitamin E metabolism in Homo sapiens
Subsystem of matlab (sysbiolux/ISB705MetabolicNetworkModeling), a genome-scale metabolic model of Homo sapiens. It holds 5 reactions.

reaction | equation | compartment | EC | gene rule | PMID
RE2327 | Ubiquinone-10 + Alpha-Tocopheryl Hydroquinone <=> Ubiquinol-10 + Alpha-Tocopheryl Quinone | cytosol | 1.14.99.10 | - | 9223282
HMR 6500 | Ubiquinone-10 [mitochondrion] + Alpha-Tocopheryl Hydroquinone [cytosol] <=> Ubiquinol-10 [mitochondrion] + Alpha-Tocopheryl Quinone [cytosol] | several | 2.6.1.1, 2.6.1.7 | - | 9223282
RE2705 | Nitrite + Gama-Tocopheroxyl Radical <=> 5-Nitro-Gama-Tocopherol | cytosol | - | - | 11890747, 9789014
HMR 6456 | H+ + Gama-Tocopheroxyl Radical <=> (+)-Gama-Tocopherol | cytosol | 2.6.1.1 | - | 9789014
RE2948 | H+ + (+)-Gama-Tocopherol + Peroxynitrite => H2O + 5-Nitro-Gama-Tocopherol | cytosol | - | - | 11890747